Ubiquinone and other terpenoid-quinone biosynthesis in an organism or community that the file does not name
Subsystem of model_5_8 (marichards/methanococcus), a genome-scale metabolic model of an organism or community that the file does not name. It holds 15 reactions and 8 genes.
The model file names no subsystems; reactions are grouped by the subsystem or pathway that their identifiers have in BiGG, VMH, KEGG or MetaCyc, so a group may be only a fragment of its pathway.

1. L-Tyrosine:2-oxoglutarate aminotransferase, EC 2.6.1.1, 2.6.1.5, 2.6.1.57
   2-Oxoglutarate + L-Tyrosine <=> L-Glutamate + p-hydroxyphenylpyruvate  (cytosol)
   Genes: fig|267377.1.peg.1072 or (fig|267377.1.peg.1216 and fig|267377.1.peg.1527)

2. chorismate pyruvate-lyase (4-hydroxybenzoate-forming), EC 4.1.3.40
   Chorismate => Pyruvate + 4-Hydroxybenzoate  (cytosol)
   Genes: fig|267377.1.peg.543

3. Hydroxybenzoate octaprenyltransferase, EC 2.5.1.-, 2.5.1.39
   4-Hydroxybenzoate + Farnesylfarnesylgeraniol => PPi + 3-Octaprenyl-4-hydroxybenzoate  (cytosol)
   Genes: unknown gene

4. Octaprenyl-hydroxybenzoate decarboxylase, EC 4.1.1.-
   H + 3-Octaprenyl-4-hydroxybenzoate => CO2 + 2-Octaprenylphenol  (cytosol)
   Genes: fig|267377.1.peg.1288 and fig|267377.1.peg.1552

5. O-succinylbenzoate-CoA synthase, EC 4.2.1.113
   H2O + Succinylbenzoate <=> SHCHC  (cytosol)
   Genes: unknown gene

6. rxn03397_c0, EC 2.1.1.201
   S-Adenosyl-L-methionine + 2-Octaprenyl-6-methoxy-1_4-benzoquinone => H + S-Adenosyl-homocysteine + 2-Octaprenyl-3-methyl-6-methoxy-1_4-benzoquinone  (cytosol)
   Genes: fig|267377.1.peg.497

7. 2-Octaprenyl-3-methyl-6-methoxy-1,4-benzoquinone ,NADPH2:oxygen, EC 1.14.13.-
   NADPH + O2 + 2-Octaprenyl-3-methyl-6-methoxy-1_4-benzoquinone => H2O + NADP + 2-Octaprenyl-3-methyl-5-hydroxy-6-methoxy-1_4-benzoquinone  (cytosol)
   Genes: fig|267377.1.peg.388

8. 3-demethylubiquinone-9 3-o-methyltransferase, EC 2.1.1.64
   S-Adenosyl-L-methionine + 2-Octaprenyl-3-methyl-5-hydroxy-6-methoxy-1_4-benzoquinone => S-Adenosyl-homocysteine + Ubiquinone-8  (cytosol)
   Genes: unknown gene

9. 2-octaprenyl-6-hydroxyphenol methylase, EC 2.1.1.222
   S-Adenosyl-L-methionine + 2-Octaprenyl-6-hydroxyphenol => H + S-Adenosyl-homocysteine + 2-Octaprenyl-6-methoxyphenol  (cytosol)
   Genes: unknown gene

10. O-Succinylbenzoate:CoA ligase (AMP-forming), EC 6.2.1.26
   H + CoA + ATP + Succinylbenzoate <=> PPi + AMP + Succinylbenzoyl-CoA  (cytosol)
   Genes: unknown gene

11. rxn05024, EC 4.1.3.36
   H + Succinylbenzoyl-CoA => H2O + 1_4-Dihydroxy-2-naphthoyl-CoA  (cytosol)
   Genes: unknown gene

12. rxn05023, EC 3.1.2.28
   H2O + 1_4-Dihydroxy-2-naphthoyl-CoA => H + CoA + 1-4-Dihydroxy-2-naphthoate  (cytosol)
   Genes: unknown gene

13. Chorismate hydroxymutase, EC 5.4.4.2, 5.4.99.6
   Chorismate <=> Isochorismate  (cytosol)
   Genes: unknown gene

14. 2-succinyl-5-enolpyruvyl-6-hydroxy-3-cyclohexene-1-carboxylate, EC 2.2.1.9
   H + 2-Oxoglutarate + Isochorismate => CO2 + 2-Succinyl-5-enolpyruvyl-6-hydroxy-3-cyclohexene-1-carboxylate  (cytosol)
   Genes: unknown gene

15. 2-succinyl-6-hydroxy-2,4-cyclohexadiene-1-carboxylate synthase, EC 4.2.99.20
   2-Succinyl-5-enolpyruvyl-6-hydroxy-3-cyclohexene-1-carboxylate => Pyruvate + SHCHC  (cytosol)
   Genes: unknown gene